One subsystem of KBase model GCF_000023105.1, a genome-scale metabolic model of Beutenbergia cavernae DSM 12333: 8 reactions and 9 genes.
The model file names no subsystems; reactions are grouped by the subsystem or pathway that their identifiers have in BiGG, VMH, KEGG or MetaCyc, so a group may be only a fragment of its pathway.

1. (S)-malate:NAD+ oxidoreductase, EC 1.1.1.299, 1.1.1.37
   NAD + L-Malate <-> NADH + Oxaloacetate + H+  (cytosol)
   Genes: BCAV_RS15145

2. acetyl-CoA:oxaloacetate C-acetyltransferase (thioester-hydrolysing), EC 2.3.3.1, 2.3.3.16, 2.3.3.3
   H2O + Acetyl-CoA + Oxaloacetate -> CoA + H+ + Citrate  (cytosol)
   Genes: BCAV_RS04420 and BCAV_RS18885 and BCAV_RS05695

3. citrate hydro-lyase (cis-aconitate-forming), EC 4.2.1.3, 4.2.1.4
   Citrate <-> H2O + cis-Aconitate  (cytosol)
   Genes: BCAV_RS09805

4. isocitrate hydro-lyase (cis-aconitate-forming), EC 4.2.1.3
   Isocitrate <-> H2O + cis-Aconitate  (cytosol)
   Genes: BCAV_RS09805

5. Succinate:CoA ligase (ADP-forming), EC 6.2.1.5
   ATP + CoA + Succinate <-> ADP + Phosphate + Succinyl-CoA  (cytosol)
   Genes: BCAV_RS15200 and BCAV_RS15195

6. (S)-malate hydro-lyase (fumarate-forming), EC 4.2.1.2
   L-Malate <-> H2O + Fumarate  (cytosol)
   Genes: BCAV_RS15370

7. Isocitrate:NADP+ oxidoreductase (decarboxylating), EC 1.1.1.42
   NADP + Isocitrate <-> NADPH + H+ + Oxalosuccinate  (cytosol)
   Genes: BCAV_RS15150

8. oxalosuccinate carboxy-lyase (2-oxoglutarate-forming), EC 1.1.1.42, 4.1.1.-
   H+ + Oxalosuccinate -> CO2 + 2-Oxoglutarate  (cytosol)
   Genes: BCAV_RS15150

Subsystem: Citrate cycle (TCA cycle)